One subsystem of Lactobacillus rhamnosus strain ASCC 3016 (Tjmoutinho/Lactobacillus), a genome-scale metabolic model of Lacticaseibacillus rhamnosus: 4 reactions and 3 genes.
The model file names no subsystems; reactions are grouped by the subsystem or pathway that their identifiers have in BiGG, VMH, KEGG or MetaCyc, so a group may be only a fragment of its pathway.

reaction | equation | compartment | EC | gene rule | PMID
rxn03366 | H2O + NADP + 5-(2'-Formylethyl)-4,6-dihydroxypicolinate <-> NADPH + 2 H+ + 5-(2'-Carboxyethyl)-4,6-dihydroxypicolinate | cytosol | 1.2.1.- | 47715_._209_._peg_._1710 | -
rxn03365 | H2O + NAD + 5-(2'-Formylethyl)-4,6-dihydroxypicolinate <-> NADH + 2 H+ + 5-(2'-Carboxyethyl)-4,6-dihydroxypicolinate | cytosol | 1.2.1.- | 47715_._209_._peg_._1710 | -
2-oxoadipate dehydrogenase complex | NAD + CoA + H+ + 2-Oxoadipate <-> NADH + CO2 + Glutaryl-CoA | cytosol | 1.2.4.2, 1.8.1.4, 2.3.1.61 | 47715_._209_._peg_._361 | -
Indole-3-acetamide amidohydrolase | H2O + Indole-3-acetamide -> NH3 + Indoleacetate | cytosol | 3.5.1.4 | 47715_._209_._peg_._1570 | -

Subsystem: Tryptophan metabolism